Pathway: Viral life cycle - HIV-1 - Cronobacter sakazakii ATCC 29544
KEGG pathway csj03250
Organism: Cronobacter sakazakii ATCC 29544 (Prokaryotes > Bacteria > Enterobacteria > Cronobacter)
Genes are placed on KEGG's reference pathway by orthology. The organism may not use every step.
Class: Genetic Information Processing > Information processing in viruses

[Genes]
CSK29544_01255: peptidyl-prolyl cis-trans isomerase [K03767; EC 5.2.1.8]
